N-acetylneuraminate and N-acetylmannosamine degradation II in Hyphomicrobium nitrativorans
Subsystem of Hyphomicrobium-nitrativorans (paromita98/RECONSTRUCTION-OF-GENOME-SCALE-METABOLIC-MODEL), a genome-scale metabolic model of Hyphomicrobium nitrativorans. It holds 6 reactions and 1 gene.

1. N-acetyl-D-glucosamine 2-epimerase, EC 5.1.3.8
   N-Acetyl-D-glucosamine ⇌ N-Acetyl-D-mannosamine  (cytosol)
   Genes: NC_022997_1_416646_414586

2. N-Acetylneuraminate pyruvate-lyase (N-acetyl-D-mannosamine-forming), EC 4.1.3.3
   Neu5Ac ⇌ Pyruvate + N-Acetyl-D-mannosamine  (cytosol)

3. N-Acetylneuraminate pyruvate-lyase (N-acetyl-D-mannosamine-forming), EC 4.1.3.3
   5-acetamido-3,5-dideoxy-D-glycero-alpha-D-galacto-non-2-ulopyranosonate ⇌ Pyruvate + N-Acetyl-D-mannosamine  (cytosol)

4. N-Acetylneuraminate pyruvate-lyase (N-acetyl-D-mannosamine-forming), EC 4.1.3.3
   5-acetamido-3,5-dideoxy-D-glycero-beta-D-galacto-non-2-ulopyranosonate ⇌ Pyruvate + N-Acetyl-D-mannosamine  (cytosol)

5. N-acetyl-D-glucosamine 2-epimerase, EC 5.1.3.8
   N-Acetyl-beta-D-glucosamine ⇌ N-Acetyl-D-mannosamine  (cytosol)
   Genes: NC_022997_1_416646_414586

6. N-Acyl-D-glucosamine 2-epimerase, EC 5.1.3.8
   N-Acyl-D-glucosamine ⇌ N-Acyl-D-mannosamine  (cytosol)
   Genes: NC_022997_1_416646_414586